Cardiolipin Biosynthesis CL(i-12:0/15:0/i-17:0/18:0) (SMP0679795)

Organism: Rattus norvegicus
Category: Metabolite Pathway / Metabolic
Propagated by homology from SMP0232546

Summary:
Cardiolipin (CL) is an important component of the inner mitochondrial membrane where it constitutes about 20% of the total lipid composition. It is essential for the optimal function of numerous enzymes that are involved in mitochondrial energy metabolism (Wikipedia). Cardiolipin biosynthesis occurs mainly in the mitochondria, but there also exists an alternative synthesis route for CDP-diacylglycerol that takes place in the endoplasmic reticulum. This second route may supplement this pathway. All membrane-localized enzymes are coloured dark green in the image. First, dihydroxyacetone phosphate (or glycerone phosphate) from glycolysis is used by the cytosolic enzyme glycerol-3-phosphate dehydrogenase [NAD(+)] to synthesize sn-glycerol 3-phosphate. Second, the mitochondrial outer membrane enzyme glycerol-3-phosphate acyltransferase esterifies an acyl-group to the sn-1 position of sn-glycerol 3-phosphate to form 1-acyl-sn-glycerol 3-phosphate (lysophosphatidic acid or LPA). Third, the enzyme 1-acyl-sn-glycerol-3-phosphate acyltransferase converts LPA into phosphatidic acid (PA or 1,2-diacyl-sn-glycerol 3-phosphate) by esterifying an acyl-group to the sn-2 position of the glycerol backbone. PA is then transferred to the inner mitochondrial membrane to continue cardiolipin synthesis. Fourth, magnesium-dependent phosphatidate cytidylyltransferase catalyzes the conversion of PA into CDP-diacylglycerol. Fifth, CDP-diacylglycerol--glycerol-3-phosphate 3-phosphatidyltransferase synthesizes phosphatidylglycerophosphate (PGP). Sixth, phosphatidylglycerophosphatase and protein-tyrosine phosphatase dephosphorylates PGP to form phosphatidylglycerol (PG). Last, cardiolipin synthase catalyzes the synthesis of cardiolipin by transferring a phosphatidyl group from a second CDP-diacylglycerol to PG. It requires a divalent metal cation cofactor.

References:
PMID 15057822, PMID 22673903, PMID 15489334, PMID 15632090